AGORA2 Salmonella enterica subsp enterica serovar Agona str 65 H 72: O-glycan degradation
Organism: Salmonella enterica subsp enterica serovar Agona str 65 H 72
5 reactions and 4 genes.

1. GD1b synthase (GD1BS)
   CMP-N-acetyl-beta-neuraminate(2-) + ganglioside GM1 ⇌ CMP + GD1b + proton  (cytosol)
   Genes: SA65_RS19220 or WP_000348074.1

2. GD2 synthase (GD2S)
   N-Acetyl-D-galactosaminyl-1,4-beta-N-acetylneuraminyl-2,3-alpha-D- galactosyl-1,4-beta-D-glucosylceramide + CMP-N-acetyl-beta-neuraminate(2-) ⇌ CMP + GD2 + proton  (cytosol)
   Genes: SA65_RS19220 or WP_000348074.1

3. GQ1 synthase (GQ1S)
   CMP-N-acetyl-beta-neuraminate(2-) + GT1a ⇌ CMP + GQ1 + proton  (cytosol)
   Genes: SA65_RS19220 or WP_000348074.1

4. GT1b synthase (GT1BS)
   CMP-N-acetyl-beta-neuraminate(2-) + N-acetylneuraminosyl-D-galactosyl-N-acetyl-D-galactosaminyl-(N-acetylneuraminosyl)-D-galactosyl-D-glucosylceramide dianion ⇌ CMP + GT1b + proton  (cytosol)
   Genes: WP_000348074.1 or SA65_RS19220

5. Sialidase, Cytosol (Neu2) (NEU23)
   GT1b + Water → N-acetylneuraminate + GD1b  (cytosol)
   Genes: WP_000871527.1 or SA65_RS14870